KBase model GCF_000021885.1: genome-scale metabolic model of Glaesserella parasuis SH0165

The model has 1065 reactions, 981 metabolites and 586 genes. Metabolites by compartment: cytosol 890, extracellular space 91.
The model file names no subsystems; reactions are grouped by the subsystem or pathway that their identifiers have in BiGG, VMH, KEGG or MetaCyc, so a group may be only a fragment of its pathway.

Subsystems (reactions, genes):
- Reactions with no subsystem: 206, 167
- Exchange and demand reactions: 94, 0
- Glycerophospholipid metabolism: 59, 14
- Pyrimidine metabolism: 58, 32
- Purine metabolism: 53, 30
- Transport: 53, 42
- Fatty acid biosynthesis: 29, 9
- Transport, Inner Membrane: 27, 38
- Porphyrin and chlorophyll metabolism: 21, 10
- Phenylalanine, tyrosine and tryptophan biosynthesis: 19, 19
- Ubiquinone and other terpenoid-quinone biosynthesis: 18, 17
- Lipopolysaccharide biosynthesis: 18, 13
- Fatty acid elongation: 17, 2
- Glycine, serine and threonine metabolism: 16, 15
- Glycolysis / Gluconeogenesis: 15, 17
- Amino sugar and nucleotide sugar metabolism: 15, 16
- Oxidative Phosphorylation: 14, 19
- Cysteine and methionine metabolism: 12, 9
- Arginine and proline metabolism: 12, 6
- Terpenoid backbone biosynthesis: 12, 8
- Nicotinate and nicotinamide metabolism: 12, 7
- Pentose phosphate pathway: 12, 11
- Folate biosynthesis: 11, 9
- Citrate cycle (TCA cycle): 11, 9
- Pantothenate and CoA biosynthesis: 11, 6
- Alanine, aspartate and glutamate metabolism: 11, 11
- Lipopolysaccharide Biosynthesis / Recycling: 10, 0
- Riboflavin metabolism: 9, 5
- Valine, leucine and isoleucine biosynthesis: 8, 6
- Lysine biosynthesis: 8, 5
- Peptidoglycan biosynthesis: 7, 3
- One carbon pool by folate: 7, 4
- Valine, leucine and isoleucine degradation: 7, 3
- Pyruvate metabolism: 7, 9
- Glyoxylate and dicarboxylate metabolism: 7, 9
- Cofactor and Prosthetic Group Biosynthesis: 6, 4
- Thiamine metabolism: 6, 5
- Inorganic Ion Transport and Metabolism: 6, 5
- Histidine metabolism: 5, 2
- Alternate Carbon Metabolism: 5, 4
- Transport, extracellular: 5, 3
- Inositol phosphate metabolism: 5, 4
- Streptomycin biosynthesis: 5, 2
- Galactose metabolism: 5, 5
- Fructose and mannose metabolism: 4, 4
- beta-Alanine metabolism: 4, 2
- Pentose and glucuronate interconversions: 4, 3
- Vitamin B6 metabolism: 4, 3
- Propanoate metabolism: 4, 5
- Starch and sucrose metabolism: 4, 2
- Fatty Acid Degradation: 4, 2
- Methane metabolism: 3, 4
- Lysine degradation: 3, 2
- D-Glutamine and D-glutamate metabolism: 3, 3
- Glutathione metabolism: 3, 6
- Biotin metabolism: 3, 4
- glycerol-3-phosphate to cytochrome bo oxidase electron transfer: 2, 2
- Taurine and hypotaurine metabolism: 2, 2
- Transport, Vacuolar: 2, 1
- Transport, Outer Membrane Porin: 2, 2
- Carbon fixation in photosynthetic organisms: 2, 2
- Nitrogen metabolism: 2, 2
- Citric Acid Cycle: 2, 4
- Lipid A-core biosynthesis (E. coli K-12): 2, 3
- Phenylalanine metabolism: 2, 3
- D-Alanine metabolism: 2, 1
- aerobic respiration I (cytochrome c): 2, 5
- long-chain fatty acid activation: 2, 2
- Valine, leucine, and isoleucine metabolism: 2, 1
- superpathway of chorismate metabolism: 2, 0
- S-adenosyl-L-methionine cycle I: 1, 1
- superpathway of (Kdo)2-lipid A biosynthesis: 1, 1
- (aminomethyl)phosphonate degradation: 1, 1
- Cysteine Metabolism: 1, 1
- Purine and Pyrimidine Biosynthesis: 1, 1
- Teichoic acid biosynthesis: 1, 1
- superpathway of phospholipid biosynthesis I (bacteria): 1, 3
- Peptidoglycan Metabolism: 1, 1
- Lipoic acid metabolism: 1, 1
- Sulfur metabolism: 1, 1
- superoxide radicals degradation: 1, 2
- choline-O-sulfate degradation: 1, 1
- Polyketide sugar unit biosynthesis: 1, 1
- rubber biosynthesis: 1, 1
- heterolactic fermentation: 1, 1
- ATP biosynthesis: 1, 6
- Butanoate metabolism: 1, 2
- superpathway of methylglyoxal degradation: 1, 2
- ophiobolin F biosynthesis: 1, 1
- Synthesis and degradation of ketone bodies: 1, 1
- enterobacterial common antigen biosynthesis: 1, 1
- Quinone Biosynthesis: 1, 1
- Selenocompound metabolism: 1, 1
- Glycerolipid metabolism: 1, 1
- Methionine and cysteine metabolism: 1, 1
- Carbon fixation pathways in prokaryotes: 1, 4
- superpathway of cytosolic glycolysis (plants), pyruvate dehydrogenase and TCA cycle: 1, 2
- Channel-type facilitator: 1, 2
- Inositol Metabolism: 1, 1
- Nucleotide Metabolism: 1, 1
- superpathway of histidine, purine, and pyrimidine biosynthesis: 1, 1
- sedoheptulose bisphosphate bypass: 1, 1
- pentose phosphate pathway (oxidative branch) I: 1, 1
- Transport, periplasmatic: 1, 1
- Fatty acid activation: 1, 2
- Threonine and Lysine Metabolism: 1, 0
- Lipids: 1, 0
- Fatty acid synthesis: 1, 0
- L-leucine degradation I: 1, 0
- L-lysine biosynthesis I: 1, 0

Biomass reaction GramNegativeBiomass auto biomass: 35.5403 H2O + 40.1102 ATP + 0.00309647 NAD + 0.00309647 NADP + 0.00309647 CoA + 0.00309647 FAD + 0.00309647 Pyridoxal phosphate + 0.00309647 S-Adenosyl-L-methionine + 0.219088 L-Glutamate + 0.00309647 Heme + 0.00309647 Mn2+ + 0.50987 Glycine + 0.00309647 Zn2+ + 0.427934 L-Alanine + 0.135407 GTP + 0.285438 L-Lysine + 0.200831 L-Aspartate + 0.00309647 GSH + 0.00309647 Sulfate + 0.246697 L-Arginine + 0.0841036 CTP + 0.219088 L-Glutamine + 0.179456 L-Serine + 0.00309647 TPP + 0.00309647 Cu2+ + 0.127801 L-Methionine + 0.0908319 UTP + 0.00309647 Ca2+ + 0.0472019 L-Tryptophan + 0.154519 L-Phenylalanine + 0.120677 L-Tyrosine + 0.0761465 L-Cysteine + 0.00309647 Tetrahydrofolate + 0.00309647 Cl- + 0.375389 L-Leucine + 0.0192268 dATP + 0.00309647 Putrescine + 0.0792636 L-Histidine + 0.184355 L-Proline + 0.200831 L-Asparagine + 0.00309647 Co2+ + 0.352233 L-Valine + 0.211073 L-Threonine + 0.00309647 Calomide + 0.00309647 10-Formyltetrahydrofolate + 0.00309647 K+ + 0.00309647 Riboflavin + 0.0128179 dGTP + 0.00309647 Mg + 0.00309647 Spermidine + 0.241799 L-Isoleucine + 0.00309647 5-Methyltetrahydrofolate + 0.0128179 dCTP + 0.0192268 TTP + 0.00309647 Siroheme + 0.0250106 Bactoprenyl diphosphate + 0.00309647 Fe2+ + 0.00309647 fe3 + 0.00309647 ACP + 0.00309647 2-Demethylmenaquinone 8 + 0.0250106 core oligosaccharide lipid A + 0.00309647 Menaquinone 8 + 0.010648 phosphatidylethanolamine dioctadecanoyl + 0.010648 Phosphatidylglycerol dioctadecanoyl + 0.00309647 Ubiquinone-8 + 0.0250106 Peptidoglycan polymer (n subunits) + 0.010648 Diisoheptadecanoylphosphatidylethanolamine + 0.010648 Dianteisoheptadecanoylphosphatidylethanolamine + 0.010648 Diisoheptadecanoylphosphatidylglycerol + 0.010648 Dianteisoheptadecanoylphosphatidylglycerol + 0.010648 Stearoylcardiolipin (B. subtilis) + 0.010648 Isoheptadecanoylcardiolipin (B. subtilis) + 0.010648 Anteisoheptadecanoylcardiolipin (B. subtilis) + Protein biosynthesis + DNA replication + RNA transcription => 40 ADP + 39.9969 Phosphate + 0.484607 PPi + 40 H+ + 0.00309647 Dimethylbenzimidazole + 0.00309647 Cobinamide + Biomass + 0.00309647 apo-ACP + 0.0250106 Peptidoglycan polymer (n-1 subunits)